Lysine biosynthesis in an organism or community that the file does not name
Subsystem of SRR9219862.asm1 (Gibbons-Lab/2021_microbiome_course_data), a genome-scale metabolic model of an organism or community that the file does not name. It holds 7 reactions and 5 genes.
The model file names no subsystems; reactions are grouped by the subsystem or pathway that their identifiers have in BiGG, VMH, KEGG or MetaCyc, so a group may be only a fragment of its pathway.

1. Dihydrodipicolinate reductase (NADH) reversible (DHDPRx_r), EC 1.3.1.26
   2,3-Dihydrodipicolinate + H+ + Nicotinamide adenine dinucleotide - reduced → Nicotinamide adenine dinucleotide + 2,3,4,5-Tetrahydrodipicolinate  (cytosol)
   Genes: k141_337_20

2. L-2,3,4,5-tetrahydrodipicolinate N2-acetyltransferase (THPAT), EC 2.3.1.-, 2.3.1.89
   Acetyl-CoA + H2O + 2,3,4,5-Tetrahydrodipicolinate ⇌ Coenzyme A + N-Acetyl-L-2-amino-6-oxopimelate  (cytosol)
   Genes: k141_759_15

3. E N-acetyl-L,L-diaminopimelate aminotransferase (ADAPAT), EC 2.6.1.-
   L-Glutamate + N-Acetyl-L-2-amino-6-oxopimelate ⇌ 2-Oxoglutarate + N6-Acetyl-LL-2,6-diaminoheptanedioate  (cytosol)
   Genes: k141_715_22

4. AACT
   Acetyl-CoA + 2-Oxoglutarate + H2O + 2 H+ ⇌ Coenzyme A + 2 Hydroxybutane 1 2 4 tricarboxylate C7H7O7  (cytosol)
   Genes: k141_59_37

5. HCITI
   2 Hydroxybutane 1 2 4 tricarboxylate C7H7O7 ⇌ Homoisocitrate C7H7O7  (cytosol)

6. HICITD
   Homoisocitrate C7H7O7 + Nicotinamide adenine dinucleotide ⇌ 2 Oxoadipate + CO2 + 3 H+ + Nicotinamide adenine dinucleotide - reduced  (cytosol)
   Genes: k141_59_37

7. N-acetyl-L,L-diaminopimelate deacetylase (DAPDA), EC 3.5.1.47
   H2O + N6-Acetyl-LL-2,6-diaminoheptanedioate ⇌ LL-2,6-Diaminoheptanedioate + Acetate  (cytosol)
   Genes: k141_358_42

Genes: k141_59_37, k141_715_22, k141_358_42, k141_337_20, k141_759_15